A KEGG organism pathway
Organism: Streptococcus toyakuensis (Prokaryotes > Bacteria > Bacilli > Streptococcus)
Genes are placed on KEGG's reference pathway by orthology. The organism may not use every step.

Reaction sequence 1
(1) beta-D-Glucose 6-phosphate <=> D-Glucono-1,5-lactone 6-phosphate. beta-D-Glucose 6-phosphate + NADP+ <=> D-Glucono-1,5-lactone 6-phosphate + NADPH + H+ (R02736, EC 1.1.1.363, 1.1.1.49). Catalysed by glucose-6-phosphate 1-dehydrogenase: zwf (STYK_12020). Alternatively: beta-D-Glucose 6-phosphate + NAD+ <=> D-Glucono-1,5-lactone 6-phosphate + NADH + H+ (R10907, EC 1.1.1.363). Catalysed by glucose-6-phosphate 1-dehydrogenase: zwf.
(2) D-Glucono-1,5-lactone 6-phosphate <=> 6-Phospho-D-gluconate. D-Glucono-1,5-lactone 6-phosphate + H2O <=> 6-Phospho-D-gluconate (R02035, EC 3.1.1.31). Catalysed by 6-phosphogluconolactonase: STYK_12980.
(3) 6-Phospho-D-gluconate <=> D-Ribulose 5-phosphate. 6-Phospho-D-gluconate + NADP+ <=> D-Ribulose 5-phosphate + CO2 + NADPH + H+ (R01528, EC 1.1.1.44). Catalysed by 6-phosphogluconate dehydrogenase: gnd (STYK_16360). Alternatively: 6-Phospho-D-gluconate + NAD+ <=> D-Ribulose 5-phosphate + CO2 + NADH + H+ (R10221, EC 1.1.1.343). Catalysed by 6-phosphogluconate dehydrogenase: gnd.

Reaction sequence 2
(1) Acetyl-CoA <=> Acetyl phosphate. Acetyl-CoA + Orthophosphate <=> CoA + Acetyl phosphate (R00230, EC 2.3.1.8). Catalysed by phosphate acetyltransferase: pta (STYK_11700).
(2) Acetyl phosphate <=> Acetate. ATP + Acetate <=> ADP + Acetyl phosphate (R00315, EC 2.7.2.1). Catalysed by acetate kinase: ackA (STYK_01940).

Reaction sequence 3 (genes listed for only part of it)
(1) beta-D-Glucose 6-phosphate <=> D-Glucono-1,5-lactone 6-phosphate. Reaction R02736 (zwf), as in step 1 of reaction sequence 1. Alternatively: Reaction R10907 (zwf), as in step 1 of reaction sequence 1.
(2) D-Glucono-1,5-lactone 6-phosphate <=> 6-Phospho-D-gluconate. Reaction R02035 (STYK_12980), as in step 2 of reaction sequence 1.
(3) 6-Phospho-D-gluconate <=> D-Ribulose 5-phosphate. Reaction R01528 (gnd), as in step 3 of reaction sequence 1. Alternatively: Reaction R10221 (gnd), as in step 3 of reaction sequence 1.
(4) D-Ribulose 5-phosphate <=> D-Xylulose 5-phosphate (R01529, EC 5.1.3.1). Catalysed by ribulose-phosphate 3-epimerase: rpe (STYK_02610).
(5) From the product of step 3: D-Ribulose 5-phosphate <=> D-Ribose 5-phosphate. D-Ribose 5-phosphate <=> D-Ribulose 5-phosphate (R01056, EC 5.3.1.6). Catalysed by ribose 5-phosphate isomerase A: rpiA (STYK_07920).
(6) D-Ribose 5-phosphate + D-Xylulose 5-phosphate <=> Sedoheptulose 7-phosphate + D-Glyceraldehyde 3-phosphate. Sedoheptulose 7-phosphate + D-Glyceraldehyde 3-phosphate <=> D-Ribose 5-phosphate + D-Xylulose 5-phosphate (R01641, EC 2.2.1.1). Catalysed by transketolase: tktN (STYK_01210), tktC (STYK_01220), tktA (STYK_02010).
(7) Sedoheptulose 7-phosphate + D-Glyceraldehyde 3-phosphate <=> D-Erythrose 4-phosphate + D-Fructose 6-phosphate. Reaction R08575. No gene is listed for this step.
(8) D-Erythrose 4-phosphate + D-Xylulose 5-phosphate <=> D-Fructose 6-phosphate + D-Glyceraldehyde 3-phosphate. D-Fructose 6-phosphate + D-Glyceraldehyde 3-phosphate <=> D-Erythrose 4-phosphate + D-Xylulose 5-phosphate (R01067, EC 2.2.1.1). Catalysed by transketolase: tktN, tktC, tktA.
(9) D-Fructose 6-phosphate <=> alpha-D-Glucose 6-phosphate. alpha-D-Glucose 6-phosphate <=> D-Fructose 6-phosphate (R13199, EC 5.3.1.9). Catalysed by glucose-6-phosphate isomerase: gpi (STYK_01680).
(10) alpha-D-Glucose 6-phosphate <=> beta-D-Glucose 6-phosphate (R02739, EC 5.3.1.9). Catalysed by glucose-6-phosphate isomerase: gpi.

Reaction sequence 4 (genes listed for only part of it)
(1) CO2 + D-Ribulose 1,5-bisphosphate <=> 3-Phospho-D-glycerate. Reaction R00024. No gene is listed for this step.
(2) 3-Phospho-D-glycerate <=> 3-Phospho-D-glyceroyl phosphate. ATP + 3-Phospho-D-glycerate <=> ADP + 3-Phospho-D-glyceroyl phosphate (R01512, EC 2.7.2.3). Catalysed by phosphoglycerate kinase: pgk (STYK_03170).
(3) 3-Phospho-D-glyceroyl phosphate <=> D-Glyceraldehyde 3-phosphate. D-Glyceraldehyde 3-phosphate + Orthophosphate + NAD+ <=> 3-Phospho-D-glyceroyl phosphate + NADH + H+ (R01061, EC 1.2.1.12). Catalysed by glyceraldehyde 3-phosphate dehydrogenase (phosphorylating): gapA (STYK_02060).
(4) D-Glyceraldehyde 3-phosphate <=> Glycerone phosphate (R01015, EC 5.3.1.1). Catalysed by triosephosphate isomerase (TIM): tpiA (STYK_15000).
(5) D-Glyceraldehyde 3-phosphate + Glycerone phosphate <=> D-Fructose 1,6-bisphosphate. D-Fructose 1,6-bisphosphate <=> Glycerone phosphate + D-Glyceraldehyde 3-phosphate (R01068, EC 4.1.2.13). Catalysed by fructose-bisphosphate aldolase, class II: STYK_06370.
(6) D-Fructose 1,6-bisphosphate <=> D-Fructose 6-phosphate. Reaction R00762. No gene is listed for this step.
(7) D-Fructose 6-phosphate + D-Glyceraldehyde 3-phosphate <=> D-Erythrose 4-phosphate + D-Xylulose 5-phosphate. Reaction R01067 (tktN, tktC, tktA), as in step 8 of reaction sequence 3.
(8) D-Erythrose 4-phosphate + Glycerone phosphate <=> Sedoheptulose 1,7-bisphosphate. Sedoheptulose 1,7-bisphosphate <=> Glycerone phosphate + D-Erythrose 4-phosphate (R01829, EC 4.1.2.13). Catalysed by fructose-bisphosphate aldolase, class II: STYK_06370.
(9) From the product of step 7: D-Erythrose 4-phosphate + D-Fructose 6-phosphate <=> Sedoheptulose 7-phosphate + D-Glyceraldehyde 3-phosphate. Reaction R08575. No gene is listed for this step.
(10) From the product of step 8: Sedoheptulose 1,7-bisphosphate <=> Sedoheptulose 7-phosphate. Reaction R01845. No gene is listed for this step.
(11) Sedoheptulose 7-phosphate + D-Glyceraldehyde 3-phosphate <=> D-Ribose 5-phosphate + D-Xylulose 5-phosphate. Reaction R01641 (tktN, tktC, tktA), as in step 6 of reaction sequence 3.
(12) D-Ribose 5-phosphate <=> D-Ribulose 5-phosphate. Reaction R01056 (rpiA), as in step 5 of reaction sequence 3.
(13) From the product of step 11: D-Xylulose 5-phosphate <=> D-Ribulose 5-phosphate. Reaction R01529 (rpe), as in step 4 of reaction sequence 3.
(14) D-Ribulose 5-phosphate <=> D-Ribulose 1,5-bisphosphate. Reaction R01523. No gene is listed for this step.

Further reactions
  Acetyl-CoA <=> Malonyl-CoA. ATP + Acetyl-CoA + HCO3- <=> ADP + Orthophosphate + Malonyl-CoA (R00742, EC 6.4.1.2). Catalysed by acetyl-CoA carboxylase, biotin carboxylase subunit: STYK_15980; acetyl-CoA carboxylase carboxyl transferase subunit alpha: accA (STYK_15960); acetyl-CoA carboxylase carboxyl transferase subunit beta: accD (STYK_15970); acetyl-CoA carboxylase biotin carboxyl carrier protein: accB (STYK_16000).
  2-Hydroxymuconate <=> gamma-Oxalocrotonate (R03966, EC 5.3.2.6). Catalysed by 4-oxalocrotonate tautomerase: xylH (STYK_10440).
  Acetaldehyde <=> Acetyl-CoA. Acetaldehyde + CoA + NAD+ <=> Acetyl-CoA + NADH + H+ (R00228, EC 1.2.1.10). Catalysed by acetaldehyde dehydrogenase / alcohol dehydrogenase: adhE (STYK_02050).
  2-Hydroxy-5-methyl-cis,cis-muconate <=> 2-Oxo-5-methyl-cis-muconate (R05389, EC 5.3.2.6). Catalysed by 4-oxalocrotonate tautomerase: xylH.
  Phosphoenolpyruvate <=> Oxaloacetate. Orthophosphate + Oxaloacetate <=> H2O + Phosphoenolpyruvate + CO2 (R00345, EC 4.1.1.31). Catalysed by phosphoenolpyruvate carboxylase: ppc (STYK_08910).
  2-Oxoglutarate <=> L-Glutamate. L-Glutamate + NADP+ + H2O <=> 2-Oxoglutarate + Ammonia + NADPH + H+ (R00248, EC 1.4.1.4). Catalysed by glutamate dehydrogenase (NADP+): gdhA (STYK_07220).
  Glycine <=> L-Serine. 5,10-Methylenetetrahydrofolate + Glycine + H2O <=> Tetrahydrofolate + L-Serine (R00945, EC 2.1.2.1). Catalysed by glycine hydroxymethyltransferase: glyA (STYK_10380).
  D-Glycerate <=> 2-Phospho-D-glycerate. D-Glycerate + ATP <=> 2-Phospho-D-glycerate + ADP (R08572, EC 2.7.1.165). Catalysed by glycerate 2-kinase: glxK (STYK_11490).
  2-Phospho-D-glycerate <=> Phosphoenolpyruvate. 2-Phospho-D-glycerate <=> Phosphoenolpyruvate + H2O (R00658, EC 4.2.1.11). Catalysed by enolase 1/2/3: eno (STYK_11470).
  Formate + Tetrahydrofolate <=> 10-Formyltetrahydrofolate. Tetrahydrofolate + Formate + ATP <=> ADP + Orthophosphate + 10-Formyltetrahydrofolate (R00943, EC 6.3.4.3). Catalysed by formate--tetrahydrofolate ligase: fhs (STYK_11830).
  10-Formyltetrahydrofolate <=> 5,10-Methenyltetrahydrofolate. 5,10-Methenyltetrahydrofolate + H2O <=> 10-Formyltetrahydrofolate + H+ (R01655, EC 3.5.4.9). Catalysed by methylenetetrahydrofolate dehydrogenase (NADP+) / methenyltetrahydrofolate cyclohydrolase: folD (STYK_07880).
  5,10-Methenyltetrahydrofolate <=> 5,10-Methylenetetrahydrofolate. 5,10-Methylenetetrahydrofolate + NADP+ <=> 5,10-Methenyltetrahydrofolate + NADPH (R01220, EC 1.5.1.5). Catalysed by methylenetetrahydrofolate dehydrogenase (NADP+) / methenyltetrahydrofolate cyclohydrolase: folD.
  5,10-Methylenetetrahydrofolate <=> 5-Methyltetrahydrofolate. 5-Methyltetrahydrofolate + NAD+ <=> 5,10-Methylenetetrahydrofolate + NADH + H+ (R07168, EC 1.5.1.54). Catalysed by methylenetetrahydrofolate reductase (NADH): metF (STYK_15430).
  L-Aspartate <=> 4-Phospho-L-aspartate. ATP + L-Aspartate <=> ADP + 4-Phospho-L-aspartate (R00480, EC 2.7.2.4). Catalysed by aspartate kinase: STYK_16090.
  4-Phospho-L-aspartate <=> L-Aspartate 4-semialdehyde. L-Aspartate 4-semialdehyde + Orthophosphate + NADP+ <=> 4-Phospho-L-aspartate + NADPH + H+ (R02291, EC 1.2.1.11). Catalysed by aspartate-semialdehyde dehydrogenase: asd (STYK_10470).
  Ascorbate <=> L-Ascorbate 6-phosphate. Protein N(pi)-phospho-L-histidine + Ascorbate <=> Protein histidine + L-Ascorbate 6-phosphate (R07671, EC 2.7.1.194). Catalysed by ascorbate PTS system EIIB component: STYK_01190; ascorbate PTS system EIIC component: ulaA (STYK_01200).
  D-Fructose 6-phosphate <=> D-Fructose 1,6-bisphosphate. ATP + D-Fructose 6-phosphate <=> ADP + D-Fructose 1,6-bisphosphate (R00756, EC 2.7.1.11). Catalysed by 6-phosphofructokinase 1: pfkA (STYK_09080).
  Pyruvate <=> Phosphoenolpyruvate. ATP + Pyruvate <=> ADP + Phosphoenolpyruvate (R00200, EC 2.7.1.40). Catalysed by pyruvate kinase: pykF (STYK_09090).
  Pyruvate <=> Acetyl-CoA. Pyruvate + CoA + NAD+ <=> Acetyl-CoA + CO2 + NADH + H+ (R00209, EC 1.2.1.104). Catalysed by pyruvate dehydrogenase E1 component subunit alpha: acoA (STYK_09680); pyruvate dehydrogenase E1 component subunit beta: acoB (STYK_09690); dihydrolipoyl dehydrogenase: acoL (STYK_09710); pyruvate dehydrogenase E2 component (dihydrolipoyllysine-residue acetyltransferase): acoC (STYK_09700).
  Pyruvate <=> Acetyl-CoA. Acetyl-CoA + Formate <=> CoA + Pyruvate (R00212, EC 2.3.1.54). Catalysed by formate C-acetyltransferase: pfl (STYK_16970).
  2-Oxoglutarate <=> Succinyl-CoA. 2-Oxoglutarate + CoA + NAD+ <=> Succinyl-CoA + CO2 + NADH + H+ (R08549, EC 1.2.1.105). Catalysed by dihydrolipoyl dehydrogenase: acoL.
  D-Glyceraldehyde 3-phosphate <=> 3-Phospho-D-glycerate. D-Glyceraldehyde 3-phosphate + NADP+ + H2O <=> 3-Phospho-D-glycerate + NADPH + H+ (R01058, EC 1.2.1.9). Catalysed by glyceraldehyde-3-phosphate dehydrogenase (NADP+): gapN (STYK_11550).
  D-Ribose 5-phosphate <=> 5-Phospho-alpha-D-ribose 1-diphosphate. ATP + D-Ribose 5-phosphate <=> AMP + 5-Phospho-alpha-D-ribose 1-diphosphate (R01049, EC 2.7.6.1). Catalysed by ribose-phosphate pyrophosphokinase: prsA_1 (STYK_00230), prs2 (STYK_11750).
  L-Serine <=> O-Acetyl-L-serine. L-Serine + Acetyl-CoA <=> O-Acetyl-L-serine + CoA (R00586, EC 2.3.1.30). Catalysed by serine O-acetyltransferase: cysE (STYK_15410).
  Hydrogen sulfide + O-Acetyl-L-serine <=> Acetate + L-Cysteine. O-Acetyl-L-serine + Hydrogen sulfide <=> L-Cysteine + Acetate (R00897, EC 2.5.1.47). Catalysed by cysteine synthase: cysK (STYK_19380).
  L-Serine <=> 5,10-Methylenetetrahydromethanopterin. L-Serine + 5,6,7,8-Tetrahydromethanopterin <=> 5,10-Methylenetetrahydromethanopterin + Glycine + H2O (R09099, EC 2.1.2.1). Catalysed by glycine hydroxymethyltransferase: glyA.
  2-Phospho-D-glycerate <=> 3-Phospho-D-glycerate (R01518, EC 5.4.2.11). Catalysed by 2,3-bisphosphoglycerate-dependent phosphoglycerate mutase: gpmA_1 (STYK_05720).
  alpha-D-Glucose 6-phosphate <=> beta-D-Fructose 6-phosphate (R02740, EC 5.3.1.9). Catalysed by glucose-6-phosphate isomerase: gpi.
  L-Aspartate 4-semialdehyde <=> (2S,4S)-4-Hydroxy-2,3,4,5-tetrahydrodipicolinate. L-Aspartate 4-semialdehyde + Pyruvate <=> (2S,4S)-4-Hydroxy-2,3,4,5-tetrahydrodipicolinate + H2O (R10147, EC 4.3.3.7). Catalysed by 4-hydroxy-tetrahydrodipicolinate synthase: dapA (STYK_10460).
  Ammonia <=> L-Glutamine. ATP + L-Glutamate + Ammonia <=> ADP + Orthophosphate + L-Glutamine (R00253, EC 6.3.1.2). Catalysed by glutamine synthetase: glnA (STYK_03200).
  3'-Phosphoadenylyl sulfate <=> Adenylyl sulfate. 3'-Phosphoadenylyl sulfate + H2O <=> Adenylyl sulfate + Orthophosphate (R00508, EC 3.1.3.7). Catalysed by bifunctional oligoribonuclease and PAP phosphatase NrnA: STYK_12690.
  O-Succinyl-L-homoserine + Hydrogen sulfide <=> L-Homocysteine + Succinate (R01288, EC 2.5.1.48). Catalysed by cystathionine gamma-synthase: metB (STYK_14480).
  D-Glucose 1-phosphate <=> UDP-glucose. UTP + D-Glucose 1-phosphate <=> Diphosphate + UDP-glucose (R00289, EC 2.7.7.9). Catalysed by UTP--glucose-1-phosphate uridylyltransferase: galU (STYK_01590).
  O-Phospho-L-serine <=> L-Serine. O-Phospho-L-serine + H2O <=> L-Serine + Orthophosphate (R00582, EC 3.1.3.3). Catalysed by phosphoserine phosphatase: serB (STYK_11500).
  Ethanol <=> Acetaldehyde. Ethanol + NAD+ <=> Acetaldehyde + NADH + H+ (R00754, EC 1.1.1.1). Catalysed by acetaldehyde dehydrogenase / alcohol dehydrogenase: adhE; alcohol dehydrogenase, propanol-preferring: adhP (STYK_02330).
  D-Fructose 1-phosphate <=> Glycerone phosphate. D-Fructose 1-phosphate <=> Glycerone phosphate + D-Glyceraldehyde (R02568, EC 4.1.2.13). Catalysed by fructose-bisphosphate aldolase, class II: STYK_06370.
  alpha-D-Glucose <=> beta-D-Glucose (R01602, EC 5.1.3.3). Catalysed by aldose 1-epimerase: galM (STYK_00750).
  beta-D-Glucose <=> beta-D-Glucose 6-phosphate. ATP + beta-D-Glucose <=> ADP + beta-D-Glucose 6-phosphate (R01600, EC 2.7.1.2). Catalysed by glucokinase: glk_2 (STYK_14180).
  alpha-D-Glucose <=> alpha-D-Glucose 6-phosphate. ATP + alpha-D-Glucose <=> ADP + alpha-D-Glucose 6-phosphate (R01786, EC 2.7.1.2). Catalysed by glucokinase: glk_2.
  D-Glucose 1-phosphate <=> alpha-D-Glucose 6-phosphate (R00959, EC 5.4.2.2). Catalysed by phosphoglucomutase: pgmA (STYK_11610).
  Butanal <=> Butanoyl-CoA. Butanal + CoA + NAD+ <=> Butanoyl-CoA + NADH + H+ (R01172, EC 1.2.1.10). Catalysed by acetaldehyde dehydrogenase / alcohol dehydrogenase: adhE.
  Benzoyl phosphate <=> Benzoate. Benzoyl phosphate + H2O <=> Benzoate + Orthophosphate (R01421, EC 3.6.1.7). Catalysed by acylphosphatase: acyP (STYK_02740).
  L-Homoserine <=> O-Phospho-L-homoserine. ATP + L-Homoserine <=> ADP + O-Phospho-L-homoserine (R01771, EC 2.7.1.39). Catalysed by homoserine kinase: thrB (STYK_07120).
  O-Phospho-L-homoserine <=> L-Threonine. O-Phospho-L-homoserine + H2O <=> L-Threonine + Orthophosphate (R01466, EC 4.2.3.1). Catalysed by threonine synthase: thrC (STYK_01720).
  L-Homoserine <=> L-Aspartate 4-semialdehyde. L-Homoserine + NAD+ <=> L-Aspartate 4-semialdehyde + NADH + H+ (R01773, EC 1.1.1.3). Catalysed by homoserine dehydrogenase: thrA (STYK_07110).
  L-Homoserine <=> L-Aspartate 4-semialdehyde. L-Homoserine + NADP+ <=> L-Aspartate 4-semialdehyde + NADPH + H+ (R01775, EC 1.1.1.3). Catalysed by homoserine dehydrogenase: thrA.
  L-Homoserine <=> O-Succinyl-L-homoserine. Succinyl-CoA + L-Homoserine <=> CoA + O-Succinyl-L-homoserine (R01777, EC 2.3.1.46). Catalysed by homoserine O-succinyltransferase/O-acetyltransferase: metA (STYK_15020).
  (S)-Lactate <=> Pyruvate. (S)-Lactate + NAD+ <=> Pyruvate + NADH + H+ (R00703, EC 1.1.1.27). Catalysed by L-lactate dehydrogenase: ldh (STYK_09100).
  N-Succinyl-LL-2,6-diaminoheptanedioate <=> LL-2,6-Diaminoheptanedioate. N-Succinyl-LL-2,6-diaminoheptanedioate + H2O <=> Succinate + LL-2,6-Diaminoheptanedioate (R02734, EC 3.5.1.18). Catalysed by succinyl-diaminopimelate desuccinylase: STYK_18550.
  meso-2,6-Diaminoheptanedioate <=> L-Lysine. meso-2,6-Diaminoheptanedioate <=> L-Lysine + CO2 (R00451, EC 4.1.1.20). Catalysed by diaminopimelate decarboxylase: lysA (STYK_02660).
  D-Fructose <=> D-Fructose 1-phosphate. Protein N(pi)-phospho-L-histidine + D-Fructose <=> Protein histidine + D-Fructose 1-phosphate (R03232, EC 2.7.1.202). Catalysed by fructose PTS system EIIBC or EIIC component: fruA (STYK_13230).
  2,3,4,5-Tetrahydrodipicolinate <=> (2S,4S)-4-Hydroxy-2,3,4,5-tetrahydrodipicolinate. 2,3,4,5-Tetrahydrodipicolinate + NAD+ + H2O <=> (2S,4S)-4-Hydroxy-2,3,4,5-tetrahydrodipicolinate + NADH + H+ (R04198, EC 1.17.1.8). Catalysed by 4-hydroxy-tetrahydrodipicolinate reductase: dapB (STYK_14830).
  2,3,4,5-Tetrahydrodipicolinate <=> (2S,4S)-4-Hydroxy-2,3,4,5-tetrahydrodipicolinate. 2,3,4,5-Tetrahydrodipicolinate + NADP+ + H2O <=> (2S,4S)-4-Hydroxy-2,3,4,5-tetrahydrodipicolinate + NADPH + H+ (R04199, EC 1.17.1.8). Catalysed by 4-hydroxy-tetrahydrodipicolinate reductase: dapB.
  2,3,4,5-Tetrahydrodipicolinate <=> N-Succinyl-2-L-amino-6-oxoheptanedioate. Succinyl-CoA + 2,3,4,5-Tetrahydrodipicolinate + H2O <=> CoA + N-Succinyl-2-L-amino-6-oxoheptanedioate (R04365, EC 2.3.1.117). Catalysed by 2,3,4,5-tetrahydropyridine-2,6-dicarboxylate N-succinyltransferase: dapH (STYK_01540).
  trans-3-Chloro-2-propene-1-ol <=> trans-3-Chloroallyl aldehyde. trans-3-Chloro-2-propene-1-ol + NAD+ <=> trans-3-Chloroallyl aldehyde + NADH + H+ (R05233, EC 1.1.1.1). Catalysed by acetaldehyde dehydrogenase / alcohol dehydrogenase: adhE; alcohol dehydrogenase, propanol-preferring: adhP.
  cis-3-Chloro-2-propene-1-ol <=> cis-3-Chloroallyl aldehyde. cis-3-Chloro-2-propene-1-ol + NAD+ <=> cis-3-Chloroallyl aldehyde + NADH + H+ (R05234, EC 1.1.1.1). Catalysed by acetaldehyde dehydrogenase / alcohol dehydrogenase: adhE; alcohol dehydrogenase, propanol-preferring: adhP.
  1-Hydroxymethylnaphthalene <=> 1-Naphthaldehyde. 1-Hydroxymethylnaphthalene + NAD+ <=> 1-Naphthaldehyde + NADH + H+ (R06917, EC 1.1.1.1). Catalysed by acetaldehyde dehydrogenase / alcohol dehydrogenase: adhE; alcohol dehydrogenase, propanol-preferring: adhP.
  (2-Naphthyl)methanol <=> 2-Naphthaldehyde. (2-Naphthyl)methanol + NAD+ <=> 2-Naphthaldehyde + NADH + H+ (R06927, EC 1.1.1.1). Catalysed by acetaldehyde dehydrogenase / alcohol dehydrogenase: adhE; alcohol dehydrogenase, propanol-preferring: adhP.

The pathway described above: Microbial metabolism in diverse environments - Streptococcus toyakuensis
KEGG pathway stoy01120
Class: Pathway map

Modules complete in this genome
  Pentose phosphate pathway, oxidative phase, glucose-6P => ribulose-5P (M00006)
  Phosphate acetyltransferase-acetate kinase pathway, acetyl-CoA => acetate (M00579)
